One subsystem of EMBL GEMs Clostridium methylpentosum DSM 5476, a genome-scale metabolic model of Clostridium methylpentosum DSM 5476: 6 reactions and 5 genes.
The model file names no subsystems; reactions are grouped by the subsystem or pathway that their identifiers have in BiGG, VMH, KEGG or MetaCyc, so a group may be only a fragment of its pathway.

- Acetyl-CoA + ATP + Bicarbonate => ADP + H+ + Malonyl-CoA + Phosphate in the cytosol. Acetyl-CoA carboxylase (EC 6.4.1.2), no gene assigned.
- Acyl carrier protein + Malonyl-CoA <=> Coenzyme A + Malonyl-[acyl-carrier protein] in the cytosol. Malonyl-CoA-ACP transacylase (EC 2.3.1.86), encoded by WP_006353553.1 or (WP_006353553.1 and WP_006353564.1).
- Acetyl-ACP + H+ + Malonyl-[acyl-carrier protein] => Acyl carrier protein + Acetoacetyl-ACP + CO2 in the cytosol. Beta-ketoacyl-ACP synthase (EC 2.3.1.86), encoded by WP_006353555.1 or WP_006353558.1.
- Acyl carrier protein + Acetyl-CoA <=> Acetyl-ACP + Coenzyme A in the cytosol. Acetyl-CoA ACP transacylase (EC 2.3.1.86), encoded by WP_006353555.1 or WP_006353558.1 or (WP_006353554.1 and WP_006353564.1).
- Acetyl-CoA + H+ + Malonyl-[acyl-carrier protein] => Acetoacetyl-ACP + CO2 + Coenzyme A in the cytosol. Beta-ketoacyl-ACP synthase (2) (EC 2.3.1.180), encoded by WP_006353554.1 or WP_006353555.1 or WP_006353558.1.
- H+ + Malonyl-[acyl-carrier protein] => Acetyl-ACP + CO2 in the cytosol. Malonyl-ACP decarboxylase (EC 4.1.1.87), encoded by WP_006353555.1 or WP_006353558.1.

Subsystem: Membrane Lipid Metabolism